Pathway: Integrated stress response (ISR) signaling pathway - Pandoraea pnomenusa DSM 16536
KEGG pathway ppnm04156
Organism: Pandoraea pnomenusa DSM 16536 (Prokaryotes > Bacteria > Betaproteobacteria > Pandoraea)
The steps and any description are KEGG's general ones. This genome's genes are matched to them by orthology.
Class: Cellular Processes > Cell growth and death

Genes
* LV28_23245: molecular chaperone HtpG [K04079]
* LV28_05545: tRNA-Met [K14230]
* LV28_08070: tRNA-Met [K14230]
* LV28_10650: tRNA-Met [K14230]
* LV28_24505: tRNA-Met [K14230]
* dnaK (LV28_09270): molecular chaperone DnaK [K04043]
* LV28_22870: heat-shock protein Hsp70 [K04043]
* groEL (LV28_07755): molecular chaperone GroEL [K04077; EC 5.6.1.7]
* LV28_10880: gamma-glutamylcyclotransferase [K07232; EC 4.3.2.7]
